Fatty Acid Degradation in an organism or community that the file does not name
Subsystem of 1496.6004.PATRIC.KEGGprot.bhi (csbl/cdifficile_diet_interactions), a genome-scale metabolic model of an organism or community that the file does not name. It holds 8 reactions and 18 genes.
The model file names no subsystems; reactions are grouped by the subsystem or pathway that their identifiers have in BiGG, VMH, KEGG or MetaCyc, so a group may be only a fragment of its pathway.
Identifiers like toc:Toce_0214 are KEGG genes, often of other species, which seem to stand in for this genome's matching genes.

1. primary_alcohol:NAD+ oxidoreductase, EC 1.1.1.1, 1.1.1.71
   1-Alcohol + NAD <=> RCHO + NADH + H+  (cytosol)
   Genes: toc:Toce_0214 or pdc:CDIF630_03291 or cdf:CD630_29660 or pdc:CDIF630_03250 or cdf:CD630_03340 or phy:AJ81_06075

2. Aldehyde:NAD+ oxidoreductase, EC 1.2.1.3, 1.2.1.5
   H2O + NAD + RCHO <=> Fatty acid + NADH + 2 H+  (cytosol)
   Genes: cdf:CD630_22060

3. Butanoyl-CoA:oxygen 2-oxidoreductase, EC 1.3.3.6, 1.3.8.1, 1.3.99.-
   FAD + Butyryl-CoA <=> Crotonyl-CoA + FADH2  (cytosol)
   Genes: nth:Nther_1881 or acac:EYQ97_00785 or ctc:CTC_01387 or psyt:DSAG12_01122 or fnu:FN1424 or cdf:CD630_10540

4. Probable Enoyl-Coa Hydratase/Isomerase, EC 4.2.1.-, 4.2.1.17, 4.2.1.55
   H2O + Crotonyl-CoA <=> (S)-3-Hydroxybutyryl-CoA  (cytosol)
   Genes: cdc:CD196_0934 or pdc:CDIF630_00919

5. Acetyl-Coa C-Acyltransferase, Putative / 3-Ketoacyl-Coa Thiolase, Putative, EC 2.3.1.9
   2 Acetyl-CoA <=> Acetoacetyl-CoA + CoA  (cytosol)
   Genes: cdc:CD196_2517 or cdf:CD630_29700 or cdf:CD630_10590

6. Lauroyl-CoA:(acceptor) 2,3-oxidoreductase, EC 1.3.3.6, 1.3.99.-, 1.3.99.13
   (2E)-Dodecenoyl-CoA + FADH2 => Lauroyl-CoA + FAD  (cytosol)
   Genes: psyt:DSAG12_01122

7. Octanoyl-CoA:oxygen 2-oxidoreductase, EC 1.3.3.6, 1.3.99.-, 1.3.99.13
   (2E)-Octenoyl-CoA + FADH2 => Octanoyl-CoA + FAD  (cytosol)
   Genes: psyt:DSAG12_01122

8. Decanoyl-CoA:(acceptor) 2,3-oxidoreductase, EC 1.3.3.6, 1.3.99.-, 1.3.99.13
   (2E)-Decenoyl-CoA + FADH2 => Decanoyl-CoA + FAD  (cytosol)
   Genes: psyt:DSAG12_01122